Selenocompound metabolism in Gardnerella vaginalis 5-1
Subsystem of 682148.3 (emmamglass/bacterialvaginosis_interactions), a genome-scale metabolic model of Gardnerella vaginalis 5-1. It holds 4 reactions and 11 genes.
The model file names no subsystems; reactions are grouped by the subsystem or pathway that their identifiers have in BiGG, VMH, KEGG or MetaCyc, so a group may be only a fragment of its pathway.
Identifiers like rpe:RPE_1761 are KEGG genes, often of other species, which seem to stand in for this genome's matching genes.

1. ATP:selenate adenylyltransferase (rxn23129_c), EC 2.7.7.4
   Selenate + ATP <-> PPi + Adenylylselenate  (cytosol)
   Genes: rpe:RPE_1761 or pmob:HG718_01310 or azt:TSH58p_03810 or abq:ABAZ39_06030 or pcay:FRD00_13355

2. Hydrogen selenide:NADP+ oxidoreductase (rxn32752_c), EC 1.8.1.-, 1.8.1.9
   Selenite + 3 NADPH + 4 H+ <-> 3 H2O + 3 NADP + Selenide  (cytosol)
   Genes: myv:G155_14230 or ffa:FFWV33_10370 or gva:HMPREF0424_0054 or mac:MA_1368

3. methaneselenol:NADP+ oxidoreductase (rxn16213_c), EC 1.8.1.9
   Methylselenic acid + 2 NADPH + 3 H+ <-> Methaneselenol + 2 H2O + 2 NADP  (cytosol)
   Genes: myv:G155_14230 or ffa:FFWV33_10370 or gva:HMPREF0424_0054 or mac:MA_1368

4. 5-methyltetrahydropteroyltri-L-glutamate:L-selenohomocysteine Se-methyltransferase (rxn16206_c), EC 2.1.1.13, 2.1.1.14
   Selenohomocysteine + 5-Methyltetrahydropteroyltri-L-glutamate <-> Tetrahydropteroyltri-L-glutamate + Selenomethionine  (cytosol)
   Genes: gva:HMPREF0424_0934 or daa:AKL17_2636